Vitamin B6 metabolism in Mycobacterium gordonae
Subsystem of 1778.15 (emmamglass/ProbioticsAndWomensHealth), a genome-scale metabolic model of Mycobacterium gordonae. It holds 9 reactions and 9 genes.
The model file names no subsystems; reactions are grouped by the subsystem or pathway that their identifiers have in BiGG, VMH, KEGG or MetaCyc, so a group may be only a fragment of its pathway.
Identifiers like mmi:MMAR_4648 are KEGG genes, often of other species, which seem to stand in for this genome's matching genes.

reaction | equation | compartment | EC | gene rule | PMID
rxn03445_c: O-Phospho-4-hydroxy-L-threonine:2-oxoglutarate aminotransferase | 4-(Phosphonooxy)-threonine + 2-Oxoglutarate <-> 2-Oxo-3-hydroxy-4-phosphobutanoate + L-Glutamate | cytosol | 2.6.1.52 | mmi:MMAR_4648 | -
rxn03446_c: O-Phospho-4-hydroxy-L-threonine phospho-lyase (adding water) | H2O + 4-(Phosphonooxy)-threonine -> 4-Hydroxy-L-threonine + Phosphate | cytosol | 4.2.3.1 | mpa:MAP_2467c or mchi:AN480_12870 | -
rxn38693_c: 1.4.3.5 (Plastidal) | Pyridoxine phosphate + O2 -> Pyridoxal phosphate + H2O2 | cytosol | 1.4.3.5 | mhad:B586_05955 or pste:PSTEL_10325 | -
rxn31960_c: 1.4.3.5 (Plastidal) | Pyridoxamine phosphate + H2O + O2 -> NH3 + Pyridoxal phosphate + H2O2 | cytosol | 1.4.3.5 | mhad:B586_05955 or pste:PSTEL_10325 | -
rxn01252_c: Pyridoxine:oxygen oxidoreductase (deaminating) | Pyridoxol + O2 -> Pyridoxal + H2O2 | cytosol | 1.1.3.12, 1.4.3.5 | mhad:B586_05955 or pste:PSTEL_10325 | -
rxn38275_c: PYRIDOXINE-4-DEHYDROGENASE-RXN | NADP + Pyridoxol <-> NADPH + H+ + Pyridoxal | cytosol | 1.1.1.65 | noa:BKM31_09400 or bur:Bcep18194_B2855 or mavi:RC58_05445 | -
rxn01251_c: Pyridoxamine:oxygen oxidoreductase (deaminating) | PM + H2O + O2 -> NH3 + H2O2 + Pyridoxal | cytosol | 1.4.3.5 | mhad:B586_05955 or pste:PSTEL_10325 | -
rxn03951_c: NAD-dependent threonine 4-phosphate dehydrogenase | NAD + 4-(Phosphonooxy)-threonine <-> 2-Amino-3-oxo-4-phosphonooxybutyrate + NADH + H+ | cytosol | 1.1.1.262 | rhj:HZY79_12550 | -
rxn05116_c: rxn05116 | H+ + 2-Amino-3-oxo-4-phosphonooxybutyrate -> 3-Amino-2-oxopropyl phosphate + CO2 | cytosol | - | rhj:HZY79_12550 | -

Genes: mmi:MMAR_4648, mpa:MAP_2467c, mchi:AN480_12870, mhad:B586_05955, pste:PSTEL_10325, noa:BKM31_09400, bur:Bcep18194_B2855, mavi:RC58_05445, rhj:HZY79_12550